A KEGG organism pathway
Organism: Diaphorobacter sp. JS3051 (Prokaryotes > Bacteria > Betaproteobacteria > Diaphorobacter)
Genes are placed on KEGG's reference pathway by orthology. The organism may not use every step.
Only part of this genome's gene assignments is listed here.

[Reaction sequence 1]
Step 1: D-Glucose 1-phosphate => dTDP-glucose. dTTP + D-Glucose 1-phosphate <=> Diphosphate + dTDP-glucose (R02328, EC 2.7.7.24). Catalysed by glucose-1-phosphate thymidylyltransferase: rfbA (I3K84_10335).
Step 2: dTDP-glucose => dTDP-4-oxo-6-deoxy-D-glucose. dTDP-glucose <=> dTDP-4-oxo-6-deoxy-D-glucose + H2O (R06513, EC 4.2.1.46). Catalysed by dTDP-glucose 4,6-dehydratase: rfbB (I3K84_10345).
Step 3: dTDP-4-oxo-6-deoxy-D-glucose <=> dTDP-4-dehydro-beta-L-rhamnose (R06514, EC 5.1.3.13). Catalysed by dTDP-4-dehydrorhamnose 3,5-epimerase: rfbC (I3K84_10330).
Step 4: dTDP-4-dehydro-beta-L-rhamnose => dTDP-L-rhamnose. dTDP-L-rhamnose + NADP+ <=> dTDP-4-dehydro-beta-L-rhamnose + NADPH + H+ (R02777, EC 1.1.1.133). Catalysed by dTDP-4-dehydrorhamnose reductase: rfbD (I3K84_10340).

The pathway described above: Streptomycin biosynthesis - Diaphorobacter sp. JS3051
KEGG pathway dis00521
Class: Metabolism > Biosynthesis of other secondary metabolites

[Modules complete in this genome]
dTDP-L-Rha biosynthesis, Glc-1P => dTDP-L-Rha (M00793)
